One subsystem of AlgaGEM (anvasquezre/cobrapy_pipeline), a genome-scale metabolic model of an organism or community that the file does not name: 8 reactions and 11 genes.

- ATP_c + 3,4-Dihydroxy-trans-cinnamate + CoA_c → AMP_c + Pyrophosphate_c + Caffeoyl-CoA in the cytosol. 4-coumarate--CoA ligase 1 / 4-coumaroyl-CoA synthase 1 (4CL1) (EC 6.2.1.12), encoded by At1g51680 or At1g62940 or At1g65060 or At3g21240 or At4g05160.
- S-Adenosyl-L-methionine + Caffeoyl-CoA → S-Adenosyl-L-homocysteine + Feruloyl-CoA in the cytosol. caffeoyl-CoA 3-O-methyltransferase, putative (EC 2.1.1.104), encoded by At4g34050.
- trans-Cinnamate + Oxygen_c + NADPH + H+_c → 4-Coumarate + NADP+ + H2O_c in the cytosol. trans-cinnamate 4-monooxygenase / cinnamic acid 4-hydroxylase (C4H) (CA4H) / cytochrome P450 73 (CYP73) (CYP73A5) (EC 1.14.13.11), encoded by At2g30490.
- 4-Coumarate → 4-Hydroxystyrene + CO2_c in the cytosol. 2,3-biphosphoglycerate-independent phosphoglycerate mutase family protein / phosphoglyceromutase family protein (EC 4.1.1.-), encoded by CHLREDRAFT_119977.
- 3,4-Dihydroxy-trans-cinnamate ⇌ 3,4-Dihydroxystyrene + CO2_c in the cytosol. 2,3-biphosphoglycerate-independent phosphoglycerate mutase family protein / phosphoglyceromutase family protein (EC 4.1.1.-), encoded by CHLREDRAFT_119977.
- ATP_c + trans-Cinnamate + CoA_c → AMP_c + Pyrophosphate_c + Cinnamoyl-CoA in the cytosol. 4-coumarate--CoA ligase 1 / 4-coumaroyl-CoA synthase 1 (4CL1) (EC 6.2.1.12), encoded by At1g51680 or At1g62940 or At1g65060 or At3g21240 or At4g05160.
- 3,4',5-Trihydroxystilbene → 3,3',4'5-Tetrahydroxystilbene in the cytosol. cytochrome P450, putative (EC 1.14.-.-), encoded by CHLREDRAFT_196720 or CHLREDRAFT_196874.
- trans-beta-D-Glucosyl-2-hydroxycinnamate → cis-beta-D-Glucosyl-2-hydroxycinnamate in the cytosol. glutathione S-transferase zeta 1 (GSTZ1) (GST18) (EC 2.5.1.18, 5.2.1.-), encoded by At2g02390.

Subsystem: Stilbene, coumarine and lignin biosynthesis